One subsystem of AGORA2 Clostridioides difficile ATCC 43255, a genome-scale metabolic model of Clostridioides difficile ATCC 43255, version 2.01: 3 reactions and 3 genes.

reaction | equation | compartment | EC | gene rule | PMID
6-phospho-3-hexuloisomerase | D-arabino-6-Phospho-hex-3-ulose <=> D-Fructose 6-phosphate | cytosol | 5.3.1.27 | UAB_RS0216345 or xylA [WP_009898127.1] | -
alpha,beta-Dihydroxyethyl-TPP:formaldehyde glycolaldehydetransferase | alpha,beta-Dihydroxyethyl-ThDP + formaldehyde <=> glycerone + H+ + Thiamine diphosphate | cytosol | - | WP_009902302.1 | -
D-Xylulose-5-phosphate:formaldehyde glycolaldehydetransferase | formaldehyde + D-xylulose 5-phosphate(2-) <=> glycerone + Glyceraldehyde 3-phosphate | cytosol | - | WP_009902302.1 | -

Genes: UAB_RS0216345, xylA, WP_009902302.1

Subsystem: Methane metabolism